One subsystem of 1_base (AuReMe/MeneVal), a genome-scale metabolic model of an organism or community that the file does not name: 4 reactions and 8 genes.

- a holo-[L-seryl-carrier protein] + L-serine + ATP → an L-seryl-[L-seryl-carrier protein] + AMP + diphosphate in the cytosol. RXN-16906, encoded by c0673.
- hydrogencarbonate + ATP → carboxyphosphate + ADP in the cytosol. Carbamoyl-phosphate synthase, encoded by (c0040) or (c0041).
- carboxyphosphate + ammonium → carbamate + phosphate + 2 H+ in the cytosol. Carbamoyl-phosphate synthase, encoded by (c0040) or (c0041).
- ATP + carbamate ⇌ carbamoyl phosphate + ADP in the cytosol. Carbamate kinase, encoded by (c3452) or (c0444) or (c0041) or (c0635) or (c0040) or (c5349) or (c4764).

Subsystem: guadinomine B biosynthesis